One subsystem of Generated by homology with MetaCyc database (JunGeng/Microbiota-D3), a genome-scale metabolic model of Ruminococcaceae bacterium D16: 4 reactions and 8 genes.

1. glucokinase;alpha-D-glucopyranose 6-kinase;ATP:D-glucose 6-phosphotransferase;hexokinase, EC 2.7.1.1, 2.7.1.2
   ATP + D-Glucose => ADP + D-glucose-6-phosphate + H+  (system)
   Genes: WP_008981054.1 or WP_008982198.1 or WP_008982388.1

2. phosphohexose isomerase;phosphoglucose isomerase;glucose-6-phosphate isomerase;Glucose-6-phosphate isomerase;glucose 6-phosphate isomerase, EC 5.3.1.9
   D-glucose-6-phosphate <=> beta-D-fructofuranose 6-phosphate  (system)
   Genes: WP_008982822.1 or WP_020989962.1

3. 6-phosphofructokinase;6-phosphofructose kinase, EC 2.7.1.11
   ATP + beta-D-fructofuranose 6-phosphate => ADP + beta-D-fructose 1,6-bisphosphate + H+  (system)
   Genes: WP_008981859.1 or WP_008982103.1

4. fructose-bisphosphate aldolase;fructose-1,6-bisphosphate aldolase;D-fructose-1,6-bisphosphate D-glyceraldehyde-3-phosphate-lyase (glycerone-phosphate-forming);fructose bisphosphate aldolase;D-fructose 1,6-bisphosphate aldolase, EC 4.1.2.13
   beta-D-fructose 1,6-bisphosphate <=> glycerone phosphate + D-glyceraldehyde 3-phosphate  (system)
   Genes: WP_008982819.1

Genes: WP_008981054.1, WP_008982198.1, WP_008982388.1, WP_008982819.1, WP_008981859.1, WP_008982103.1, WP_008982822.1, WP_020989962.1

Subsystem: 1,3-propanediol biosynthesis (engineered)